model_Cparapsilosis_Clean (Jeong-Ih-Shin/polymicrobial-otitis-gem): Valine, leucine and isoleucine biosynthesis
Organism: an organism or community that the file does not name
20 reactions and 12 genes.

- C04411_(2R,3S)-3-Isopropylmalate <=> C02631_2-Isopropylmaleate + C00001 in the cytoplasmic. (2R,3S)-3-Isopropylmalate <=> 2-Isopropylmaleate + H2O (EC 4.2.1.33), encoded by CPAR2_800360.
- C02504_alpha-Isopropylmalate <=> C02631_2-Isopropylmaleate + C00001 in the cytoplasmic. alpha-Isopropylmalate <=> 2-Isopropylmaleate + H2O (EC 4.2.1.33), encoded by CPAR2_800360.
- C00024_Acetyl-CoA + C00141_3-Methyl-2-oxobutanoic acid + C00001 => C00010_CoA + C02504_alpha-Isopropylmalate in the cytoplasmic. Acetyl-CoA + 3-Methyl-2-oxobutanoic acid + H2O => alpha-Isopropylmalate + CoA (EC 2.3.3.13), encoded by CPAR2_806650 or CPAR2_109620.
- C06010_(S)-2-Acetolactate <=> C04181_3-Hydroxy-3-methyl-2-oxobutanoic acid in the cytoplasmic. (S)-2-Acetolactate <=> 3-Hydroxy-3-methyl-2-oxobutanoic acid (EC 5.4.99.3), no gene assigned.
- C04272_(R)-2,3-Dihydroxy-3-methylbutanoate + C00006_NADP+ <=> C00005_NADPH + C04181_3-Hydroxy-3-methyl-2-oxobutanoic acid + C00080_H+ in the cytoplasmic. (R)-2,3-Dihydroxy-3-methylbutanoate + NADP+ <=> 3-Hydroxy-3-methyl-2-oxobutanoic acid + NADPH + H+ (EC 4.2.1.103), no gene assigned.
- C04411_(2R,3S)-3-Isopropylmalate + C00003_NAD+ <=> C00004_NADH + C00080_H+ + C04236_(2S)-2-Isopropyl-3-oxosuccinate in the cytoplasmic. (2R,3S)-3-Isopropylmalate + NAD+ <=> (2S)-2-Isopropyl-3-oxosuccinate + NADH + H+ (EC 1.1.1.85), encoded by CPAR2_805510.
- C00004_NADH + C00080_H+ + C00109_2-Oxobutanoate + C00011 <=> C00003_NAD+ + C06032_D-erythro-3-Methylmalate in the cytoplasmic. 2-Oxobutanoate + CO2 + NADH + H+ <=> D-erythro-3-Methylmalate + NAD+ (EC 1.1.1.85), encoded by CPAR2_805510.
- C04236_(2S)-2-Isopropyl-3-oxosuccinate => C00233_4-Methyl-2-oxopentanoate + C00011 in the cytoplasmic. (2S)-2-Isopropyl-3-oxosuccinate => 4-Methyl-2-oxopentanoate + CO2 (EC 1.1.1.85), encoded by CPAR2_805510.
- C00123_L-Leucine + C00026_2-Oxoglutarate <=> C00233_4-Methyl-2-oxopentanoate + C00025_L-Glutamate in the cytoplasmic. L-Leucine + 2-Oxoglutarate <=> 4-Methyl-2-oxopentanoate + L-Glutamate (EC 2.6.1.42, 2.6.1.67, 2.6.1.6), encoded by CPAR2_211080 or CPAR2_503520.
- C00183_L-Valine + C00026_2-Oxoglutarate <=> C00141_3-Methyl-2-oxobutanoic acid + C00025_L-Glutamate in the cytoplasmic. L-Valine + 2-Oxoglutarate <=> 3-Methyl-2-oxobutanoic acid + L-Glutamate (EC 2.6.1.42, 2.6.1.6), encoded by CPAR2_211080 or CPAR2_503520.
- C00407_L-Isoleucine + C00026_2-Oxoglutarate <=> C00671_(S)-3-Methyl-2-oxopentanoic acid + C00025_L-Glutamate in the mitochondria. L-Isoleucine + 2-Oxoglutarate <=> (S)-3-Methyl-2-oxopentanoic acid + L-Glutamate (EC 2.6.1.42), encoded by CPAR2_503520 or CPAR2_211080.
- C00026_2-Oxoglutarate + C00183_L-Valine <=> C00025_L-Glutamate + C00141_3-Methyl-2-oxobutanoic acid in the mitochondria. L-Valine + 2-Oxoglutarate <=> 3-Methyl-2-oxobutanoic acid + L-Glutamate (EC 2.6.1.42), encoded by CPAR2_503520 or CPAR2_211080.
- C04272_(R)-2,3-Dihydroxy-3-methylbutanoate <=> C00001 + C00141_3-Methyl-2-oxobutanoic acid in the mitochondria. (R)-2,3-Dihydroxy-3-methylbutanoate <=> 3-Methyl-2-oxobutanoic acid + H2O (EC 4.2.1.9), encoded by CPAR2_100130.
- C06007_(R)-2,3-Dihydroxy-3-methylpentanoate + C00006_NADP+ <=> C00005_NADPH + C14463_(R)-3-Hydroxy-3-methyl-2-oxopentanoate + C00080_H+ in the mitochondria. (R)-2,3-Dihydroxy-3-methylpentanoate + NADP+ <=> (R)-3-Hydroxy-3-methyl-2-oxopentanoate + NADPH + H+, no gene assigned.
- C06006_(S)-2-Aceto-2-hydroxybutanoate <=> C14463_(R)-3-Hydroxy-3-methyl-2-oxopentanoate in the mitochondria. (S)-2-Aceto-2-hydroxybutanoate <=> (R)-3-Hydroxy-3-methyl-2-oxopentanoate (EC 1.1.1.86), encoded by CPAR2_603140.
- C00188_L-Threonine => C00109_2-Oxobutanoate + C00014_Ammonia in the mitochondria. L-Threonine => 2-Oxobutanoate + Ammonia (EC 4.3.1.19), encoded by CPAR2_104810 or CPAR2_304120 or CPAR2_213940.
- C00109_2-Oxobutanoate + C00022_Pyruvate <=> C00011 + C06006_(S)-2-Aceto-2-hydroxybutanoate in the mitochondria. Pyruvate + 2-Oxobutanoate <=> (S)-2-Aceto-2-hydroxybutanoate + CO2 (EC 2.2.1.6), encoded by CPAR2_406240.
- C00188_L-Threonine => C00014_Ammonia + C00109_2-Oxobutanoate in the cytoplasmic. L-Threonine => 2-Oxobutanoate + Ammonia (EC 4.3.1.19), encoded by CPAR2_104810 or CPAR2_213940 or CPAR2_304120.
- 2 C00022_Pyruvate => C00011 + C06010_(S)-2-Acetolactate in the mitochondria. 2 Pyruvate => (S)-2-Acetolactate + CO2 (EC 2.2.1.6), encoded by CPAR2_406240.
- C06007_(R)-2,3-Dihydroxy-3-methylpentanoate => C00671_(S)-3-Methyl-2-oxopentanoic acid + C00001 in the mitochondria. (R)-2,3-Dihydroxy-3-methylpentanoate => (S)-3-Methyl-2-oxopentanoic acid + H2O (EC 4.2.1.9), encoded by CPAR2_100130.